KBase model GCF_000023065.1: Cysteine and methionine metabolism
Organism: Tolumonas auensis DSM 9187
17 reactions and 13 genes.
The model file names no subsystems; reactions are grouped by the subsystem or pathway that their identifiers have in BiGG, VMH, KEGG or MetaCyc, so a group may be only a fragment of its pathway.

- Acetyl-CoA + L-Serine => CoA + O-Acetyl-L-serine in the cytosol. acetyl-CoA:L-serine O-acetyltransferase (EC 2.3.1.30), encoded by TOLA_RS14110.
- H2S + O-Acetyl-L-serine => Acetate + L-Cysteine in the cytosol. O3-acetyl-L-serine:hydrogen-sulfide 2-amino-2-carboxyethyltransferase (EC 2.5.1.47, 2.5.1.65), encoded by TOLA_RS03240.
- L-Cysteine + O-Acetyl-L-homoserine <=> Acetate + H+ + Cystathionine in the cytosol. O-Acetyl-L-homoserine succinate-lyase (adding cysteine) (EC 2.5.1.48), encoded by TOLA_RS00665.
- H2S + O-Acetyl-L-homoserine => Acetate + Homocysteine in the cytosol. O-acetyl-L-homoserine:hydrogen sulfide S-(3-amino-3-carboxypropyl)transferase (EC 2.5.1.49, 4.2.99.10), encoded by TOLA_RS00905.
- S-Adenosyl-L-methionine + Homocysteine <=> S-Adenosyl-homocysteine + L-Methionine + H+ in the cytosol. S-Adenosyl-L-methionine:L-homocysteine S-methyltransferase (EC 2.1.1.10), encoded by TOLA_RS00930.
- H2O + S-Adenosyl-homocysteine <=> Adenine + S-Ribosylhomocysteine in the cytosol. S-Adenosyl-L-homocysteine homocysteinylribohydrolase (EC 3.2.2.9), encoded by TOLA_RS03180.
- H2O + 5-Methylthioadenosine <=> Adenine + 5-Methylthio-D-ribose in the cytosol. Methylthioadenosine methylthioribohydrolase (EC 3.2.2.16, 3.2.2.9), encoded by TOLA_RS03180.
- Homocysteine + 5-Methyltetrahydropteroyltri-L-glutamate <=> L-Methionine + Tetrahydropteroyltri-L-glutamate in the cytosol. 5-Methyltetrahydropteroyltri-L-glutamate:L-homocysteine S-methyltransferase (EC 2.1.1.14), encoded by TOLA_RS15100.
- H2O + ATP + L-Methionine => Phosphate + PPi + S-Adenosyl-L-methionine + H+ in the cytosol. ATP:L-methionine S-adenosyltransferase (EC 2.5.1.6), encoded by TOLA_RS06415.
- S-Adenosyl-L-methionine + H+ => CO2 + S-Adenosylmethioninamine in the cytosol. S-adenosyl-L-methionine carboxy-lyase [(5-deoxy-5-adenosyl)(3-aminopropyl)methylsulfonium-forming] (EC 4.1.1.50), no gene assigned.
- Putrescine + S-Adenosylmethioninamine => H+ + 5-Methylthioadenosine + Spermidine in the cytosol. S-Adenosylmethioninamine:putrescine 3-aminopropyltransferase (EC 2.5.1.16), encoded by TOLA_RS15440.
- H2O + L-Methionine + trdox <=> L-Methionine S-oxide + trdrd in the cytosol. L-methionine:oxidized-thioredoxin S-oxidoreductase (EC 1.8.4.13, 1.8.4.14), encoded by TOLA_RS12730 and TOLA_RS05145.
- H2S2O3 + O-Acetyl-L-homoserine + trdrd => Acetate + H+ + Sulfite + Homocysteine + trdox in the cytosol. O-acetyl-L-homoserine acetate-lyase (L-homocysteine forming), encoded by TOLA_RS00905.
- Homocysteine + 5-Methyltetrahydrofolate <=> L-Methionine + Tetrahydrofolate in the cytosol. 5-Methyltetrahydrofolate:L-homocysteine S-methyltransferase (EC 2.1.1.13), encoded by TOLA_RS10810.
- Succinyl-CoA + L-Homoserine => CoA + O-Succinyl-L-homoserine in the cytosol. Succinyl-CoA:L-homoserine O-succinyltransferase (EC 2.3.1.46), encoded by TOLA_RS10815.
- H2S + O-Succinyl-L-homoserine => Succinate + Homocysteine in the cytosol. O4-succinyl-L-homoserine:hydrogen sulfide S-(3-amino-3-carboxypropyl)transferase (EC 2.5.1.-, 2.5.1.48), encoded by TOLA_RS00905.
- H2O + O-Succinyl-L-homoserine => NH3 + Succinate + H+ + 2-Oxobutyrate in the cytosol. O-Succinyl-L-homoserine succinate-lyase (deaminating; 2-oxobutanoate-forming) (EC 2.5.1.48, 4.3.1.-), encoded by TOLA_RS00665.

Genes: TOLA_RS14110, TOLA_RS03180, TOLA_RS00930, TOLA_RS03240, TOLA_RS00905, TOLA_RS15100, TOLA_RS06415, TOLA_RS00665, TOLA_RS12730, TOLA_RS05145, TOLA_RS10810, TOLA_RS15440, TOLA_RS10815